Bile acid synthesis in an organism or community that the file does not name
Subsystem of eciCHO3595_unblocked (LewisLabUCSD/iCHO3K), a genome-scale metabolic model of an organism or community that the file does not name. It holds 123 reactions and 61 genes.
The model file names no subsystems; reactions are grouped by the subsystem or pathway that their identifiers have in BiGG, VMH, KEGG or MetaCyc, so a group may be only a fragment of its pathway.

reaction | equation | compartment | EC | gene rule | PMID
r0301: GMP synthase | atp c10h12n5o13p3 + ammonium + xanthosine 5'-phosphate => amp c10h12n5o7p + 2 proton + diphosphate + gmp c10h12n5o8p | cytosol | - | G_100756126 | -
r0573: choloyl-CoA synthetase | coenzyme a + atp c10h12n5o13p3 + cholate c => amp c10h12n5o7p + diphosphate + choloyl-coa(4-) | endoplasmic reticulum | - | G_100765567 | -
r0629: Choloyl-CoA:glycine N-choloyltransferase | glycine + choloyl-coa(4-) <=> coenzyme a + glycocholate | cytosol | 2.3.1.65 | G_100756252 | -
r0630: Choloyl-CoA:glycine N-choloyltransferase | choloyl-coa(4-) + taurine c2h7no3s <=> coenzyme a + taurocholic acid c26h45no7s | cytosol | 2.3.1.65 | G_100756252 | -
r0650: Chenodeoxycholate:CoA ligase (AMP-forming) | coenzyme a + atp c10h12n5o13p3 + chenodeoxycholate => amp c10h12n5o7p + diphosphate + chenodeoxycholoyl coenzyme a | endoplasmic reticulum | 6.2.1.3, 6.2.1.7 | G_100765567 | -
r0747: 3alpha,7alpha-Dihydroxy-5beta-cholestane:NADP+ oxidoreductase (B-specific) | nicotinamide adenine dinucleotide phosphate + 3alpha,7alpha-dihydroxy-5beta-cholestane <=> proton + nicotinamide adenine dinucleotide phosphate - reduced + 7alpha-hydroxy-5beta-cholestan-3-one | cytosol | - | G_100770100 | -
r0750: 3alpha,7alpha,12alpha-Trihydroxy-5beta-cholestane:NADP+ oxidoreductase (B-specific) | nicotinamide adenine dinucleotide phosphate + 3alpha,7alpha,12alpha-trihydroxy-5beta-cholestane <=> proton + nicotinamide adenine dinucleotide phosphate - reduced + 7alpha,12alpha-dihydroxy-5beta-cholestan-3-one | cytosol | - | G_100770100 | -
CA24GSr: UDP-Glucuronosyltransferase (UGT) (cholic acid) | udp-d-glucuronate + cholate c => udp c9h11n2o12p2 + cholic acid-24glucuronide, ca-24g | endoplasmic reticulum | - | G_100762963 | -
CDCA24GSr: UDP-Glucuronosyltransferase (UGT) (chenodeoxycholic acid) | udp-d-glucuronate + chenodeoxycholate => udp c9h11n2o12p2 + chenodeoxycholic acid-24glucuronide, cdca-24g | endoplasmic reticulum | - | G_100762963 | -
CDCA3GSr: UDP-Glucuronosyltransferase (UGT) ER (chenodeoxycholic acid) | udp-d-glucuronate + chenodeoxycholate => udp c9h11n2o12p2 + chenodeoxycholic acid-3glucuronide, cdca-3g | endoplasmic reticulum | - | G_100763538 or G_100762963 or G_100762673 | -
HCA24GSr: UDP-Glucuronosyltransferase (UGT) (hyocholic acid) | udp-d-glucuronate + hyocholic acid; gamma-muricholate => udp c9h11n2o12p2 + hyocholic acid-24glucuronide, hca-24g | endoplasmic reticulum | - | G_100763538 or G_100762963 or G_100762673 | -
HCA6GSr: UDP-Glucuronosyltransferase (UGT) ER (hyocholic acid) | udp-d-glucuronate + hyocholic acid; gamma-muricholate => udp c9h11n2o12p2 + hyocholic acid-6glucuronide, hca-6g | endoplasmic reticulum | - | G_100751325 or G_100763538 | -
HDCA24GSr: UDP-Glucuronosyltransferase (UGT) (hyodeoxycholic acid) | udp-d-glucuronate + hyodesoxycholic acid => proton + udp c9h11n2o12p2 + hyodeoxycholic acid-24glucuronide, hdca-24g | endoplasmic reticulum | - | G_100762963 or G_100762673 | -
HDCA6GSr: UDP-Glucuronosyltransferase (UGT) ER (hyodeoxycholic acid) | udp-d-glucuronate + hyodesoxycholic acid => proton + udp c9h11n2o12p2 + hyodeoxycholic acid-6glucuronide, hdca-6g | endoplasmic reticulum | - | G_100762963 or G_100762673 | -
HMR_1635: Alpha-Methylacyl Coenzyme A Racemase | (25r)-3alpha,7alpha,12alpha-trihydroxy-5beta-cholestan-26-oyl coenzyme a => (25s)-3alpha,7alpha,12alpha-trihydroxy-5beta-cholestan-26-oyl coenzyme a | mitochondrion | - | G_100758278 | -
HMR_1637: Acyl Coenzyme A Oxidase | o2 + (25s)-3alpha,7alpha,12alpha-trihydroxy-5beta-cholestan-26-oyl coenzyme a => hydrogen peroxide + 3alpha,7alpha,12alpha-trihydroxy-5beta-cholest-24-enoyl coenzyme a | mitochondrion | - | G_100767060 or G_100689199 | -
HMR_1653: Propanoyl Coenzyme A C-Acyltransferase | coenzyme a + 3a,7a,12a-trihydroxy-5b-24-oxocholestanoyl coenzyme a => propanoyl-coa + choloyl-coa(4-) | mitochondrion | - | G_100754813 or G_100757558 or G_100765544 | -
RE1834M: RE1834 | h2o + choloyl-coa(4-) <=> coenzyme a + proton + cholate c | mitochondrion | - | G_100772859 or G_100755154 | -
RE2649M: RE2649 | h2o + propanoyl-coa => coenzyme a + proton + propionate (n-c3:0) | mitochondrion | - | G_100753522 or G_100755154 | -
HMR_1681: Cholestanetriol 26-Monooxygenase | 5 proton + 3 o2 + 3alpha,7alpha-dihydroxy-5beta-cholestane + 6 reduced => 4 h2o + 3alpha,7alpha,26-trihydroxy-5beta-cholestane + 6 oxidized | mitochondrion | - | G_100751584 | -
HMR_1786: GapFill-R08505 | 5 proton [cytosol] + 3 o2 [cytosol] + chsterol c [cytosol] + 6 reduced [cytosol] <=> 4 h2o [mitochondrion] + 6 oxidized [mitochondrion] + 27-hydroxycholesterol [cytosol] | several | - | G_100751584 | -
RE1804M | 5 proton [cytosol] + 3 o2 [cytosol] + 3alpha,7alpha,26-trihydroxy-5beta-cholestane [mitochondrion] + 6 reduced [cytosol] <=> 4 h2o [mitochondrion] + 6 oxidized [mitochondrion] + 3alpha,7alpha-dihydroxy-5beta-cholestan-26-al [mitochondrion] | several | - | G_100751584 | -
RE2625M | 5 proton [cytosol] + 3 o2 [cytosol] + 6 reduced [cytosol] + 5beta-Cholestane-3alpha,7alpha,12alpha,26-tetrol [mitochondrion] <=> 4 h2o [mitochondrion] + 6 oxidized [mitochondrion] + (25R)-3alpha,7alpha,12alpha-trihydroxy-5beta-cholestan-26-al [mitochondrion] | several | - | G_100751584 | -
HMR_1807: Cholestanetriol 26-Monooxygenase | h2o + (25R)-3alpha,7alpha,12alpha-trihydroxy-5beta-cholestan-26-al <=> 5beta-cholestane-3alpha,7alpha,12alpha,27,27-pentaol | mitochondrion | - | G_100751584 | -
RE2626M | 5 proton + 3 o2 + 6 reduced + (25R)-3alpha,7alpha,12alpha-trihydroxy-5beta-cholestan-26-al <=> 4 h2o + 3alpha,7alpha,12alpha-trihydroxy-5beta-cholestanoate + 6 oxidized | mitochondrion | - | G_100751584 | -
RE3346M: Aldehyde Dehydrogenase (NAD+) | 2 proton + nicotinamide adenine dinucleotide - reduced + 3alpha,7alpha,12alpha-trihydroxy-5beta-cholestanoate => h2o + nicotinamide adenine dinucleotide + (25R)-3alpha,7alpha,12alpha-trihydroxy-5beta-cholestan-26-al | mitochondrion | - | G_100772225 or G_100765516 or G_100756509 | -
RE1807M: RE1807 | h2o + nicotinamide adenine dinucleotide phosphate + 3alpha,7alpha-dihydroxy-5beta-cholestan-26-al <=> 2 proton + nicotinamide adenine dinucleotide phosphate - reduced + 3alpha,7alpha-dihydroxy-5beta-cholestanate | mitochondrion | - | G_100751584 and G_100751853 and G_100773278 | -
RE1803C: 25/26-Hydroxycholesterol 7Alpha-Hydroxylase | proton + o2 + nicotinamide adenine dinucleotide phosphate - reduced + 27-hydroxycholesterol => h2o + nicotinamide adenine dinucleotide phosphate + 7-alpha,27-dihydroxycholesterol | cytosol | 1.14.13.17 | G_100754734 | -
HMR_1766: Cholest-5-Ene-3Beta, 7Alpha-Diol 3Beta-Dehydrogenase | nicotinamide adenine dinucleotide + 7-alpha,27-dihydroxycholesterol => proton + nicotinamide adenine dinucleotide - reduced + 7alpha,26-dihydroxycholest-4-en-3-one | cytosol | - | G_100754260 | -
HMR_1767: 7Alpha-Hydroxycholest-4-En-3-One 12Alpha-Hydroxylase | proton + o2 + nicotinamide adenine dinucleotide phosphate - reduced + 7alpha,26-dihydroxycholest-4-en-3-one => h2o + nicotinamide adenine dinucleotide phosphate + 7alpha,12alpha,26-trihydroxycholest-4-en-3-one | cytosol | - | G_100770995 | -
HMR_1768: Delta4-3-Oxosteroid 5Beta-Reductase | proton + nicotinamide adenine dinucleotide phosphate - reduced + 7alpha,12alpha,26-trihydroxycholest-4-en-3-one => nicotinamide adenine dinucleotide phosphate + 5beta-cholestan-7alpha,12alpha,27-triol-3-one | cytosol | - | G_100770348 | -
HMR_1770: 3Alpha-Hydroxysteroid 3-Dehydrogenase (Si-Specific) | proton + nicotinamide adenine dinucleotide phosphate - reduced + 5beta-cholestan-7alpha,12alpha,27-triol-3-one => nicotinamide adenine dinucleotide phosphate + 5beta-Cholestane-3alpha,7alpha,12alpha,26-tetrol | cytosol | - | G_100770100 | -
RE2625C: RE2625 | nicotinamide adenine dinucleotide + 5beta-Cholestane-3alpha,7alpha,12alpha,26-tetrol <=> proton + nicotinamide adenine dinucleotide - reduced + (25R)-3alpha,7alpha,12alpha-trihydroxy-5beta-cholestan-26-al | cytosol | - | - | -
RE2626C: RE2626 | 5 proton + 3 o2 + 6 reduced + (25R)-3alpha,7alpha,12alpha-trihydroxy-5beta-cholestan-26-al <=> 4 h2o + 3alpha,7alpha,12alpha-trihydroxy-5beta-cholestanoate + 6 oxidized | cytosol | - | G_100751584 | -
HMR_1627: Cholate Coenzyme A Ligase | atp c10h12n5o13p3 + coenzyme a + 3alpha,7alpha,12alpha-trihydroxy-5beta-cholestanoate => amp c10h12n5o7p + diphosphate + (25r)-3alpha,7alpha,12alpha-trihydroxy-5beta-cholestan-26-oyl coenzyme a | cytosol | - | G_100765567 or G_100754190 | -
RE3346C: Aldehyde Dehydrogenase (NAD+) | 2 proton + nicotinamide adenine dinucleotide - reduced + 3alpha,7alpha,12alpha-trihydroxy-5beta-cholestanoate <=> h2o + nicotinamide adenine dinucleotide + (25R)-3alpha,7alpha,12alpha-trihydroxy-5beta-cholestan-26-al | cytosol | - | G_100758951 or G_100757371 | -
RE3252C: RE3252 | 5beta-cholestane-3alpha,7alpha,12alpha,27,27-pentaol <=> h2o + (25R)-3alpha,7alpha,12alpha-trihydroxy-5beta-cholestan-26-al | cytosol | - | - | -
RE3251C: HMR_1804 | proton + o2 + nicotinamide adenine dinucleotide phosphate - reduced + 5beta-Cholestane-3alpha,7alpha,12alpha,26-tetrol => h2o + nicotinamide adenine dinucleotide phosphate + 5beta-cholestane-3alpha,7alpha,12alpha,27,27-pentaol | cytosol | - | G_100765891 or G_100751584 | -
HMR_1769: Delta4-3-Oxosteroid 5Beta-Reductase | proton + nicotinamide adenine dinucleotide phosphate - reduced + 7alpha,26-dihydroxycholest-4-en-3-one => nicotinamide adenine dinucleotide phosphate + 7alpha,26-dihydroxy-5beta-cholestan-3-one | cytosol | - | G_100770348 | -
HMR_1771: 3Alpha-Hydroxysteroid 3-Dehydrogenase (Si-Specific) | proton + nicotinamide adenine dinucleotide phosphate - reduced + 7alpha,26-dihydroxy-5beta-cholestan-3-one => nicotinamide adenine dinucleotide phosphate + 3alpha,7alpha,26-trihydroxy-5beta-cholestane | cytosol | - | G_100770100 | -
r0739: alcohol dehydrogenase Bile acid biosynthesis EC:1.1.1.1 | nicotinamide adenine dinucleotide + 3alpha,7alpha,26-trihydroxy-5beta-cholestane <=> proton + nicotinamide adenine dinucleotide - reduced + 3alpha,7alpha-dihydroxy-5beta-cholestan-26-al | cytosol | - | G_100767061 or G_100759210 or G_100767929 | -
r0688: 3Alpha, 7Alpha-Dihydroxy-5Beta-Cholestan-26-Al:NAD+ Oxidoreductase Bile Acid Biosynthesis | h2o + nicotinamide adenine dinucleotide + 3alpha,7alpha-dihydroxy-5beta-cholestan-26-al <=> 2 proton + nicotinamide adenine dinucleotide - reduced + 3alpha,7alpha-dihydroxy-5beta-cholestanate | cytosol | - | G_100757658 or G_100772225 or G_100765516 or G_100758951 or G_100756509 | -
RE1807C: RE1807 | h2o + nicotinamide adenine dinucleotide phosphate + 3alpha,7alpha-dihydroxy-5beta-cholestan-26-al <=> 2 proton + nicotinamide adenine dinucleotide phosphate - reduced + 3alpha,7alpha-dihydroxy-5beta-cholestanate | cytosol | - | - | -
RE1804C: RE1804 | nicotinamide adenine dinucleotide + 5beta-cholestane-3alpha,7alpha,27-triol <=> proton + nicotinamide adenine dinucleotide - reduced + 3alpha,7alpha-dihydroxy-5beta-cholestan-26-al | cytosol | - | - | -
RE1827C: RE1827 | nicotinamide adenine dinucleotide phosphate + 27-hydroxycholesterol <=> proton + nicotinamide adenine dinucleotide phosphate - reduced + 3beta-hydroxy-5-cholestenal | cytosol | - | - | -
RE1830C: RE1830 | h2o + nicotinamide adenine dinucleotide phosphate + 3beta-hydroxy-5-cholestenal <=> 2 proton + nicotinamide adenine dinucleotide phosphate - reduced + 3beta-hydroxy-5-cholestene-27-oate | cytosol | - | - | -
HMR_1685: Cholestanetriol 26-Monooxygenase | 5 proton + 3 o2 + 3alpha,7alpha,26-trihydroxy-5beta-cholestane + 6 reduced => 4 h2o + 6 oxidized + 3alpha,7alpha-dihydroxy-5beta-cholestan-26-al | mitochondrion | - | G_100751584 | -
HMR_1706: 3Alpha, 7Alpha, 12Alpha-Trihydroxy-5Beta-Cholest-24-Enoyl Coenzyme A Hydratase | h2o + 3alpha,7alpha-dihydroxy-5beta-cholest-24-enoyl-coa => 3alpha,7alpha,24-trihydroxy-5beta-cholestanoyl-coa | peroxisome | - | G_103161104 | -
HMR_1735: Cholesterol 24-Hydroxylase | proton + o2 + nicotinamide adenine dinucleotide phosphate - reduced + chsterol c => h2o + nicotinamide adenine dinucleotide phosphate + 24-hydroxycholesterol | cytosol | - | G_100769865 | -
HMR_1737: 24-Hydroxycholesterol 7Alpha-Hydroxylase | proton + o2 + nicotinamide adenine dinucleotide phosphate - reduced + 24-hydroxycholesterol => h2o + nicotinamide adenine dinucleotide phosphate + 7-alpha,24(s)-dihydroxycholesterol | cytosol | - | G_100759356 | -
HMR_1738: Cholest-5-Ene-3Beta, 7Alpha-Diol 3Beta-Dehydrogenase | nicotinamide adenine dinucleotide + 7-alpha,24(s)-dihydroxycholesterol => proton + nicotinamide adenine dinucleotide - reduced + 7alpha,24-dihydroxycholest-4-en-3-one | cytosol | - | G_100754260 | -
HMR_1739: 7Alpha-Hydroxycholest-4-En-3-One 12Alpha-Hydroxylase | proton + o2 + nicotinamide adenine dinucleotide phosphate - reduced + 7alpha,24-dihydroxycholest-4-en-3-one => h2o + nicotinamide adenine dinucleotide phosphate + 4-cholesten-7',12',24-triol-3-one | cytosol | - | G_100770995 | -
HMR_1740: Delta4-3-Oxosteroid 5Beta-Reductase | proton + nicotinamide adenine dinucleotide phosphate - reduced + 4-cholesten-7',12',24-triol-3-one => nicotinamide adenine dinucleotide phosphate + 7alpha,24-Dihydroxy-5beta-cholestan-3-one | cytosol | - | G_100770348 | -
HMR_1742: 3Alpha-Hydroxysteroid 3-Dehydrogenase (Si-Specific) | proton + nicotinamide adenine dinucleotide phosphate - reduced + 7alpha,24-Dihydroxy-5beta-cholestan-3-one => nicotinamide adenine dinucleotide phosphate + 5beta-cholestan-3alpha,7alpha,12alpha,24(s)-tetrol | cytosol | - | G_100770100 | -
HMR_1743: 3Alpha-Hydroxysteroid 3-Dehydrogenase (Si-Specific) | proton + nicotinamide adenine dinucleotide phosphate - reduced + 7alpha,24-Dihydroxy-5beta-cholestan-3-one => nicotinamide adenine dinucleotide phosphate + 5beta-cholestane-3alpha,7alpha,24-triol | cytosol | - | G_100770100 | -
HMR_1741: Delta4-3-Oxosteroid 5Beta-Reductase | proton + nicotinamide adenine dinucleotide phosphate - reduced + 7alpha,24-dihydroxycholest-4-en-3-one => nicotinamide adenine dinucleotide phosphate + 7alpha,24-Dihydroxy-5beta-cholestan-3-one | cytosol | - | G_100770348 | -
HMR_1746: Cholestanetriol 26-Monooxygenase | 5 proton + 3 o2 + 6 reduced + 5beta-cholestan-3alpha,7alpha,12alpha,24(s)-tetrol => 4 h2o + 6 oxidized + 5beta-cholestan-3alpha,7alpha,12alpha,24(s),27-pentol | mitochondrion | - | G_100751584 | -
HMR_1748: Cholestanetriol 26-Monooxygenase | 5 proton + 3 o2 + 6 reduced + 5beta-cholestan-3alpha,7alpha,12alpha,24(s),27-pentol => 4 h2o + 6 oxidized + 3alpha,7alpha,12alpha,24-tetrahydroxy-5beta-cholestan-26-al | mitochondrion | - | G_100751584 | -
HMR_1750: Cholestanetriol 26-Monooxygenase | 5 proton + 3 o2 + 6 reduced + 3alpha,7alpha,12alpha,24-tetrahydroxy-5beta-cholestan-26-al => 4 h2o + 6 oxidized + tetrahca | mitochondrion | - | G_100751584 | -
HMR_1747: Cholestanetriol 26-Monooxygenase | 5 proton + 3 o2 + 6 reduced + 5beta-cholestane-3alpha,7alpha,24-triol => 4 h2o + 6 oxidized + 5beta-cholestane-3alpha,7alpha,24,26-tetrol | mitochondrion | - | G_100751584 | -
HMR_1749: Cholestanetriol 26-Monooxygenase | 5 proton + 3 o2 + 6 reduced + 5beta-cholestane-3alpha,7alpha,24,26-tetrol => 4 h2o + 6 oxidized + 3alpha,7alpha,24-trihydroxy-5beta-cholestan-26-al | mitochondrion | - | G_100751584 | -
HMR_1751: Cholestanetriol 26-Monooxygenase | 5 proton + 3 o2 + 6 reduced + 3alpha,7alpha,24-trihydroxy-5beta-cholestan-26-al => 4 h2o + 6 oxidized + 3,7,24thca | mitochondrion | - | G_100751584 | -
HMR_1754: Cholate Coenzyme A Ligase | atp c10h12n5o13p3 + coenzyme a + tetrahca => amp c10h12n5o7p + diphosphate + h2o + 25(r)tetrahca coenzyme a | cytosol | - | G_100765567 or G_100754190 | -
HMR_1756: Cholate Coenzyme A Ligase | atp c10h12n5o13p3 + proton + coenzyme a + hydroxide ion ho + 3,7,24thca => amp c10h12n5o7p + diphosphate + h2o + 3,7,24thca coenzyme a | cytosol | - | G_100765567 or G_100754190 | -
HMR_1760: Alpha-Methylacyl Coenzyme A Racemase | 25(r)tetrahca coenzyme a => 3alpha,7alpha,12alpha,24-tetrahydroxy-5beta-cholestanoyl-coa | peroxisome | - | G_100758278 | -
r0743: hydroxysteroid (17-beta) dehydrogenase 4 | nicotinamide adenine dinucleotide + 3alpha,7alpha,12alpha,24-tetrahydroxy-5beta-cholestanoyl-coa => proton + nicotinamide adenine dinucleotide - reduced + 3alpha,7alpha,12alpha-trihydroxy-5beta-24-oxocholestanoyl-coa | peroxisome | - | G_103161104 | -
HMR_1761: Alpha-Methylacyl Coenzyme A Racemase | 3,7,24thca coenzyme a => 3alpha,7alpha,24-trihydroxy-5beta-cholestanoyl-coa | peroxisome | - | G_100758278 | -
HMR_1783: 3Beta-Hydroxy-Delta5-Steroid Dehydrogenase | nicotinamide adenine dinucleotide + 20-hydroxycholesterol => proton + nicotinamide adenine dinucleotide - reduced + 7alpha-hydroxycholest-4-en-3-one | endoplasmic reticulum | - | G_100770922 | -
r0672: Cholest-5-ene-3beta,7alpha-diol:NAD+ 3-oxidoreductase Bile acid biosynthesis EC:1.1.1.181 | nicotinamide adenine dinucleotide phosphate + 25-hydroxycholesterol <=> proton + nicotinamide adenine dinucleotide phosphate - reduced + 7alpha-hydroxycholest-4-en-3-one | endoplasmic reticulum | - | G_100754260 | -
RE2814R: RE2814 | nicotinamide adenine dinucleotide + 27-hydroxycholesterol <=> proton + nicotinamide adenine dinucleotide - reduced + 7alpha-hydroxycholest-4-en-3-one | endoplasmic reticulum | - | - | -
HMR_1785: Cholesterol 25-Hydroxylase | o2 + proton + nicotinamide adenine dinucleotide phosphate - reduced + chsterol c => h2o + nicotinamide adenine dinucleotide phosphate + 27-hydroxycholesterol | endoplasmic reticulum | - | G_100762824 | -
HMR_1838: Lithocholic acid 1beta-hydroxylase | 2 proton + o2 + nicotinamide adenine dinucleotide phosphate - reduced + lithocholate => h2o + nicotinamide adenine dinucleotide phosphate + hyodesoxycholic acid | cytosol | - | G_100766524 | -
HDCA24GSc: UDP-Glucuronosyltransferase (UGT) cytosolic (hyodeoxycholic acid) | udp-d-glucuronate + hyodesoxycholic acid => proton + udp c9h11n2o12p2 + hyodeoxycholic acid-24glucuronide, hdca-24g | cytosol | - | G_100762963 | -
HDCA6GSc: UDP-Glucuronosyltransferase (UGT) cytosolic (hyodeoxycholic acid) | udp-d-glucuronate + hyodesoxycholic acid => proton + udp c9h11n2o12p2 + hyodeoxycholic acid-6glucuronide, hdca-6g | cytosol | - | G_100762963 or G_100762673 | -
LCA24GSc: UDP-Glucuronosyltransferase (UGT) cytosolic (lithocholic acid) | udp-d-glucuronate + lithocholate => udp c9h11n2o12p2 + lithocholic acid-24glucuronide, cdca-24g | cytosol | - | G_100763538 or G_100762963 or G_100762673 | -
LCA24GSr: UDP-Glucuronosyltransferase (UGT) ER (lithocholic acid) | udp-d-glucuronate + lithocholate => udp c9h11n2o12p2 + lithocholic acid-24glucuronide, cdca-24g | endoplasmic reticulum | - | G_100763538 or G_100762963 or G_100762673 | -
LCA3GSc: UDP-Glucuronosyltransferase (UGT) cytosolic (lithocholic acid) | udp-d-glucuronate + lithocholate => udp c9h11n2o12p2 + lithocholic acid-3glucuronide, cdca-3g | cytosol | - | G_100763538 or G_100762963 or G_100762673 | -
LCA3GSr: UDP-Glucuronosyltransferase (UGT) ER (lithocholic acid) | udp-d-glucuronate + lithocholate => udp c9h11n2o12p2 + lithocholic acid-3glucuronide, cdca-3g | endoplasmic reticulum | - | G_100763538 or G_100762963 or G_100762673 | -
r0698: Propanoyl Coenzyme A:Acetyl Coenzyme A C-Acyltransferase Bile Acid Biosynthesis | 4 proton + chenodeoxycholoyl coenzyme a + propanoyl-coa => h2o + coenzyme a + 3alpha,7alpha-dihydroxy-5beta-cholestanoyl-coa | peroxisome | - | (G_100765829 and G_100758239) or (G_100758239 and G_100754813) | -
r0706: acyl-Coenzyme A dehydrogenase family, member 9 Bile acid biosynthesis EC:1.3.3.6 | o2 + 3alpha,7alpha,12alpha-trihydroxy-5beta-cholestanoyl-coa => hydrogen peroxide + 3alpha,7alpha,12alpha-trihydroxy-5beta-cholest-24-enoyl-coa | peroxisome | - | G_100770943 | -
r0744: (24R,25R)-3alpha,7alpha,12alpha,24-tetrahydroxy-5beta-cholestanoyl- CoA hydro-lyase | h2o + 3alpha,7alpha,12alpha-trihydroxy-5beta-cholest-24-enoyl-coa => 3alpha,7alpha,12alpha,24-tetrahydroxy-5beta-cholestanoyl-coa | peroxisome | - | G_103161104 | -
r1025: Active transport | h2o [endoplasmic reticulum] + atp c10h12n5o13p3 [endoplasmic reticulum] + 7alpha,12alpha-dihydroxycholest-4-en-3-one [endoplasmic reticulum] => proton [endoplasmic reticulum] + adp c10h12n5o10p2 [endoplasmic reticulum] + phosphate [endoplasmic reticulum] + 7alpha,12alpha-dihydroxycholest-4-en-3-one [cytosol] | several | - | - | -
RE1796C: RE1796 | nicotinamide adenine dinucleotide + 7alpha-hydroxycholesterol <=> proton + nicotinamide adenine dinucleotide - reduced + 7alpha-hydroxycholest-4-en-3-one | cytosol | 1.1.1.181 | - | -
RE1796M: RE1796 | nicotinamide adenine dinucleotide + 20-hydroxycholesterol <=> proton + nicotinamide adenine dinucleotide - reduced + 7alpha-hydroxycholest-4-en-3-one | mitochondrion | - | G_100770922 | -
RE1810M: RE1810 | 2 nicotinamide adenine dinucleotide phosphate + 3alpha,7alpha-dihydroxy-5beta-cholestane <=> 2 proton + 2 nicotinamide adenine dinucleotide phosphate - reduced + 7alpha-hydroxycholest-4-en-3-one | mitochondrion | - | - | -
RE2814M: RE2814 | nicotinamide adenine dinucleotide + 27-hydroxycholesterol <=> proton + nicotinamide adenine dinucleotide - reduced + 7alpha-hydroxycholest-4-en-3-one | mitochondrion | - | - | -
RE1826C: RE1826 | proton + o2 + nicotinamide adenine dinucleotide phosphate - reduced + 3alpha,7alpha-dihydroxy-5beta-cholestane => h2o + nicotinamide adenine dinucleotide phosphate + 5beta-cholestane-3alpha,7alpha,27-triol | cytosol | - | - | -
RE1834C: RE1834 | h2o + choloyl-coa(4-) => proton + coenzyme a + cholate c | cytosol | - | G_100774016 or G_100753824 or G_100756252 or G_100761464 | -
CA24GSc: UDP-Glucuronosyltransferase (UGT) cytosolic (cholic acid) | udp-d-glucuronate + cholate c => udp c9h11n2o12p2 + cholic acid-24glucuronide, ca-24g | cytosol | - | G_100762963 | -
RE2112C: RE2112 | h2o + nicotinamide adenine dinucleotide phosphate + cholate c => proton + o2 + nicotinamide adenine dinucleotide phosphate - reduced + deoxycholate | cytosol | - | - | -
DCA24GSc: UDP-Glucuronosyltransferase (UGT) cytosolic (deoxycholic acid) | udp-d-glucuronate + deoxycholate => udp c9h11n2o12p2 + deoxycholic acid-24glucuronide, cda-24g | cytosol | - | G_100763538 or G_100762963 | -
DCA3GSc: UDP-Glucuronosyltransferase (UGT) cytosolic (deoxycholic acid) | udp-d-glucuronate + deoxycholate => udp c9h11n2o12p2 + deoxycholic acid-3glucuronide, cda-3g | cytosol | - | G_100763538 or G_100762963 | -
RE2635C: RE2635 | atp c10h12n5o13p3 + coenzyme a + deoxycholate <=> amp c10h12n5o7p + diphosphate + deoxycholoyl-coa | cytosol | - | - | -
RE1846C: RE1846 | taurine c2h7no3s + deoxycholoyl-coa <=> proton + coenzyme a + taurodeoxycholate | cytosol | - | G_100756252 | -
RE1834X: RE1834 | h2o + choloyl-coa(4-) <=> proton + coenzyme a + cholate c | peroxisome | - | G_100761464 or G_100773433 or G_100756252 | -
RE2112R | h2o + nicotinamide adenine dinucleotide phosphate + cholate c => o2 + proton + nicotinamide adenine dinucleotide phosphate - reduced + deoxycholate | endoplasmic reticulum | - | G_100689275 | -
DCA24GSr: UDP-Glucuronosyltransferase (UGT) ER (deoxycholic acid) | udp-d-glucuronate + deoxycholate => udp c9h11n2o12p2 + deoxycholic acid-24glucuronide, cda-24g | endoplasmic reticulum | - | G_100763538 or G_100762963 | -
DCA3GSr: UDP-Glucuronosyltransferase (UGT) ER (deoxycholic acid) | udp-d-glucuronate + deoxycholate => udp c9h11n2o12p2 + deoxycholic acid-3glucuronide, cda-3g | endoplasmic reticulum | - | G_100763538 or G_100762963 | -
RE2636C: RE2636 | proton + o2 + nicotinamide adenine dinucleotide phosphate - reduced + lithocholate => h2o + nicotinamide adenine dinucleotide phosphate + deoxycholate | cytosol | - | - | -
RE2636R: RE2636 | o2 + proton + nicotinamide adenine dinucleotide phosphate - reduced + lithocholate => h2o + nicotinamide adenine dinucleotide phosphate + deoxycholate | endoplasmic reticulum | - | G_100770995 and G_107976996 | -
RE2637C: Bile Acid-CoA:Amino Acid N-Acyltransferase | atp c10h12n5o13p3 + lithocholate + taurine c2h7no3s => amp c10h12n5o7p + proton + diphosphate + taurolithocholate | cytosol | - | G_100756252 | -
HC02198c: Taurolithocholic Acid 3-Sulfate | 3'-phosphoadenosine 5'-phosphosulfate; (2r,3s,4r,5r)-5-(6-amino-9h-purin-9-yl)-4-hydroxy-2-({[(sulfonatooxy)phosphinato]oxy}methyl)oxolan-3-yl phosphate + taurolithocholate => proton + adenosine 3',5'-bismonophosphate + Taurolithocholic acid 3-sulfate | cytosol | - | G_100753164 | -
RE2638C: Bile Acid-CoA:Amino Acid N-Acyltransferase | atp c10h12n5o13p3 + glycine + lithocholate => amp c10h12n5o7p + proton + diphosphate + glycolithocholate | cytosol | - | G_100756252 | -
HC02197c: Formation of Sulfoglycolithocholate | 3'-phosphoadenosine 5'-phosphosulfate; (2r,3s,4r,5r)-5-(6-amino-9h-purin-9-yl)-4-hydroxy-2-({[(sulfonatooxy)phosphinato]oxy}methyl)oxolan-3-yl phosphate + glycolithocholate => proton + adenosine 3',5'-bismonophosphate + sulfoglycolithocholate(2-) | cytosol | - | G_100753164 | -
HMR_1847: Steryl-Sulfatase | h2o + sulfoglycolithocholate(2-) => proton + sulfate + glycolithocholate | cytosol | - | G_113838854 | -
RE2649C: Palmitoyl Coenzyme A Hydrolase | h2o + propanoyl-coa <=> proton + coenzyme a + propionate (n-c3:0) | cytosol | - | G_100753259 or G_100753824 or G_100755154 or G_100756252 or G_100756541 or G_100769525 or G_100769809 or G_100772859 or G_100773433 or G_118238884 | -
RE2649X: RE2649 | h2o + propanoyl-coa <=> proton + coenzyme a + propionate | peroxisome | - | G_100761464 or G_100773433 or G_100756252 | -
RE3251M: RE3251 | proton + o2 + nicotinamide adenine dinucleotide phosphate - reduced + 5beta-Cholestane-3alpha,7alpha,12alpha,26-tetrol => h2o + nicotinamide adenine dinucleotide phosphate + 5beta-cholestane-3alpha,7alpha,12alpha,27,27-pentaol | mitochondrion | - | G_100751584 and G_100751853 and G_100773278 | -
URSCHOLCOAc: Formation of Ursodeoxycholyl Coa | atp c10h12n5o13p3 + coenzyme a + ursodeoxycholate => amp c10h12n5o7p + diphosphate + ursodeoxycholyl coenzyme a | cytosol | - | - | -
HC02195c: Formation of Tauroursodeoxycholate | taurine c2h7no3s + ursodeoxycholyl coenzyme a => coenzyme a + tauroursodeoxycholate | cytosol | - | G_100756252 | -
HC02195te: Transport of Bile Acid, Tauroursodeoxycholate, Active Transport | atp c10h12n5o13p3 [cytosol] + h2o [cytosol] + tauroursodeoxycholate [cytosol] => proton [cytosol] + phosphate [cytosol] + adp c10h12n5o10p2 [cytosol] + tauroursodeoxycholate [extracellular space] | several | - | G_100762480 or G_100767558 or G_100689220 | -
HC02196c: Formation of Glycoursodeoxycholate | glycine + ursodeoxycholyl coenzyme a => coenzyme a + glycoursodeoxycholate | cytosol | - | G_100756252 | -
HC02196te: Transport of Bile Acid, Glycoursodeoxycholate, Active Transport | atp c10h12n5o13p3 [cytosol] + h2o [cytosol] + glycoursodeoxycholate [cytosol] => proton [cytosol] + phosphate [cytosol] + adp c10h12n5o10p2 [cytosol] + glycoursodeoxycholate [extracellular space] | several | - | G_100762480 or G_100767558 or G_100689220 | -
r0651: Chenodeoxycholate:CoA ligase (AMP-forming) | atp c10h12n5o13p3 + coenzyme a + chenodeoxycholate => amp c10h12n5o7p + diphosphate + chenodeoxycholoyl coenzyme a | cytosol | 6.2.1.3, 6.2.1.7 | G_100765567 | -
r0797: glycine N-choloyltransferase | glycine + chenodeoxycholoyl coenzyme a <=> coenzyme a + chenodeoxyglycocholate | cytosol | - | G_100756252 | -
RE1835C: RE1835 | h2o + chenodeoxycholoyl coenzyme a => proton + coenzyme a + chenodeoxycholate | cytosol | 3.1.2.27 | G_100774016 or G_100753824 or G_100756252 | -
7KLITCHOLc: Formation of 7-Ketolithocholate | proton + o2 + nicotinamide adenine dinucleotide phosphate - reduced + chenodeoxycholate => 2 h2o + nicotinamide adenine dinucleotide phosphate + 7-ketolithocholate | cytosol | - | G_100757689 | -
CDCA24GSc: UDP-Glucuronosyltransferase (UGT) cytosolic (chenodeoxycholic acid) | udp-d-glucuronate + chenodeoxycholate => udp c9h11n2o12p2 + chenodeoxycholic acid-24glucuronide, cdca-24g | cytosol | - | G_100762963 | -
CDCA3GSc: UDP-Glucuronosyltransferase (UGT) cytosolic (chenodeoxycholic acid) | udp-d-glucuronate + chenodeoxycholate => udp c9h11n2o12p2 + chenodeoxycholic acid-3glucuronide, cdca-3g | cytosol | - | G_100763538 or G_100762963 or G_100762673 | -
CDCA6AH: Chenodeoxycholic acid 6alpha-hydroxylase | proton + o2 + nicotinamide adenine dinucleotide phosphate - reduced + chenodeoxycholate => h2o + nicotinamide adenine dinucleotide phosphate + hyocholic acid; gamma-muricholate | cytosol | - | G_100766524 | -
HCA24GSc: UDP-Glucuronosyltransferase (UGT) cytosolic (hyocholic acid) | udp-d-glucuronate + hyocholic acid; gamma-muricholate => udp c9h11n2o12p2 + hyocholic acid-24glucuronide, hca-24g | cytosol | - | G_100763538 or G_100762963 or G_100762673 | -
HCA6GSc: UDP-Glucuronosyltransferase (UGT) cytosolic (hyocholic acid) | udp-d-glucuronate + hyocholic acid; gamma-muricholate => udp c9h11n2o12p2 + hyocholic acid-6glucuronide, hca-6g | cytosol | - | G_100751325 or G_100763538 | -
RE1845C: RE1845 | taurine c2h7no3s + chenodeoxycholoyl coenzyme a <=> coenzyme a + taurochenodeoxycholate | cytosol | 2.3.1.65 | G_100756252 | -